Path2Models BMID000000141296: Glycerophospholipid metabolism
Organism: Pyrococcus abyssi (strain GE5 / Orsay)
4 reactions and 3 genes.
The model assigns no subsystems; reactions are grouped by the KEGG pathway of their KEGG reaction, so a group may be only a fragment of its pathway. Arrows are two-way because the pipeline did not curate directions.

- H2O + sn-glycero-3-phosphoethanolamine zwitterion <-> H(+) + ethanolamine + sn-glycerol 3-phosphate(2-) in the intracellular. sn-Glycero-3-phosphoethanolamine glycerophosphohydrolase (EC 3.1.4.2, 3.1.4.46), encoded by PAB0180.
- H(+) + sn-glycerol 3-phosphate(2-) + FAD <-> H(+) + FADH2 + glycerone phosphate in the intracellular. sn-Glycerol-3-phosphate:(acceptor) 2-oxidoreductase (EC 1.1.5.3, 1.1.99.5), encoded by PAB0183.
- H2O + L-alpha-glycerophosphocholine <-> H(+) + sn-glycerol 3-phosphate(2-) + choline in the intracellular. sn-Glycero-3-phosphocholine glycerophosphohydrolase (EC 3.1.4.2, 3.1.4.46), encoded by PAB0180.
- H(+) + CMP + 3-(3-sn-phosphatidyl)-sn-glycerol 1-phosphate <-> a CDP-diacylglycerol + sn-glycerol 3-phosphate(2-) in the intracellular. CDP-diacylglycerol:sn-glycerol-3-phosphate 3-phosphatidyltransferase (EC 2.7.8.5), encoded by PAB1041.